Glyoxylate and dicarboxylate metabolism in Firmicutes bacterium CAG:129_59_24
Subsystem of 1897028.0 (lanl/friendlyNets), a genome-scale metabolic model of Firmicutes bacterium CAG:129_59_24. It holds 4 reactions and 5 genes.
The model file names no subsystems; reactions are grouped by the subsystem or pathway that their identifiers have in BiGG, VMH, KEGG or MetaCyc, so a group may be only a fragment of its pathway.

1. (3R)-3-Hydroxybutanoyl-CoA hydro-lyase, EC 4.2.1.55
   (R)-3-Hydroxybutanoyl-CoA <-> Crotonyl-CoA + H2O  (cytosol)
   Genes: OLA26208.1

2. 4-hydroxy-2-oxoglutarate glyoxylate-lyase (pyruvate-forming), EC 4.1.3.16, 4.1.3.42
   4-Hydroxy-2-oxoglutarate <-> Pyruvate + Glyoxalate  (cytosol)
   Genes: OLA27947.1 and OLA27947.1

3. 2-Phosphoglycolate phosphohydrolase, EC 3.1.3.18
   2-Phosphoglycolate + H2O -> Phosphate + Glycolate  (cytosol)
   Genes: OLA26113.1 or OLA26256.1

4. Glycolate:oxygen 2-oxidoreductase, EC 1.1.3.15
   O2 + Glycolate -> H2O2 + Glyoxalate  (cytosol)
   Genes: OLA27179.1